ecModel_batch (SysBioChalmers/EnzymeConstrained_humanModels): Transport reactions (part 2 of 15)
Organism: Homo sapiens
3328 reactions and 348 genes.

228. (No4) (HMR_0322No4)
   4.6296e-05 prot_Q01469 [extracellular] + pmet_HMR_0322 [extracellular] → cis-cetoleic acid [cytosol]
   Genes: FABP5

229. (No5) (HMR_0322No5)
   4.6296e-05 prot_Q6P1M0 [extracellular] + pmet_HMR_0322 [extracellular] → cis-cetoleic acid [cytosol]
   Genes: SLC27A4

230. (arm) (arm_HMR_0318)
   cis-erucic acid → pmet_HMR_0318  (extracellular)
   Genes: FABP3 or SLC27A1 or SLC27A3 or FABP5 or SLC27A4

231. (No1) (HMR_0318No1)
   4.6296e-05 prot_P05413 [extracellular] + pmet_HMR_0318 [extracellular] → cis-erucic acid [cytosol]
   Genes: FABP3

232. HMR 0321 (HMR_0321)
   ATP [cytosol] + cis-erucic acid [cytosol] + H2O [cytosol] → ADP [cytosol] + cis-erucic acid [extracellular] + Pi [cytosol]
   Genes: ABCA1

233. (No2) (HMR_0318No2)
   4.6296e-05 prot_Q6PCB7 [extracellular] + pmet_HMR_0318 [extracellular] → cis-erucic acid [cytosol]
   Genes: SLC27A1

234. (No3) (HMR_0318No3)
   4.6296e-05 prot_Q5K4L6 [extracellular] + pmet_HMR_0318 [extracellular] → cis-erucic acid [cytosol]
   Genes: SLC27A3

235. (No4) (HMR_0318No4)
   4.6296e-05 prot_Q01469 [extracellular] + pmet_HMR_0318 [extracellular] → cis-erucic acid [cytosol]
   Genes: FABP5

236. (No5) (HMR_0318No5)
   4.6296e-05 prot_Q6P1M0 [extracellular] + pmet_HMR_0318 [extracellular] → cis-erucic acid [cytosol]
   Genes: SLC27A4

237. (arm) (arm_HMR_0292)
   cis-gondoic acid → pmet_HMR_0292  (extracellular)
   Genes: FABP3 or SLC27A1 or SLC27A3 or FABP5 or SLC27A4

238. (No1) (HMR_0292No1)
   4.6296e-05 prot_P05413 [extracellular] + pmet_HMR_0292 [extracellular] → cis-gondoic acid [cytosol]
   Genes: FABP3

239. HMR_0295
   ATP [cytosol] + cis-gondoic acid [cytosol] + H2O [cytosol] → ADP [cytosol] + cis-gondoic acid [extracellular] + Pi [cytosol]
   Genes: ABCA1

240. Transport of 11-Cis-Eicosenoate, Active (arm) (arm_CE2510ABCt)
   ATP [cytosol] + cis-gondoic acid [extracellular] + H2O [cytosol] → pmet_CE2510ABCt [cytosol]
   Genes: SLC27A5 or SLC27A1 or SLC27A3 or SLC27A4

241. Transport of 11-Cis-Eicosenoate, Active (No1) (CE2510ABCtNo1)
   0.00017815 prot_Q9Y2P5 [extracellular] + pmet_CE2510ABCt [cytosol] → ADP [cytosol] + cis-gondoic acid [cytosol] + H+ [cytosol] + Pi [cytosol]
   Genes: SLC27A5

242. Transport of 11-Cis-Eicosenoate, Active (No2) (CE2510ABCtNo2)
   4.6296e-05 prot_Q6PCB7 [extracellular] + pmet_CE2510ABCt [cytosol] → ADP [cytosol] + cis-gondoic acid [cytosol] + H+ [cytosol] + Pi [cytosol]
   Genes: SLC27A1

243. Transport of 11-Cis-Eicosenoate, Active (No3) (CE2510ABCtNo3)
   4.6296e-05 prot_Q5K4L6 [extracellular] + pmet_CE2510ABCt [cytosol] → ADP [cytosol] + cis-gondoic acid [cytosol] + H+ [cytosol] + Pi [cytosol]
   Genes: SLC27A3

244. Transport of 11-Cis-Eicosenoate, Active (No4) (CE2510ABCtNo4)
   4.6296e-05 prot_Q6P1M0 [extracellular] + pmet_CE2510ABCt [cytosol] → ADP [cytosol] + cis-gondoic acid [cytosol] + H+ [cytosol] + Pi [cytosol]
   Genes: SLC27A4

245. (No2) (HMR_0292No2)
   4.6296e-05 prot_Q6PCB7 [extracellular] + pmet_HMR_0292 [extracellular] → cis-gondoic acid [cytosol]
   Genes: SLC27A1

246. (No3) (HMR_0292No3)
   4.6296e-05 prot_Q5K4L6 [extracellular] + pmet_HMR_0292 [extracellular] → cis-gondoic acid [cytosol]
   Genes: SLC27A3

247. (No4) (HMR_0292No4)
   4.6296e-05 prot_Q01469 [extracellular] + pmet_HMR_0292 [extracellular] → cis-gondoic acid [cytosol]
   Genes: FABP5

248. (No5) (HMR_0292No5)
   4.6296e-05 prot_Q6P1M0 [extracellular] + pmet_HMR_0292 [extracellular] → cis-gondoic acid [cytosol]
   Genes: SLC27A4

249. (arm) (arm_HMR_0258)
   cis-vaccenic acid → pmet_HMR_0258  (extracellular)
   Genes: FABP3 or SLC27A1 or SLC27A3 or FABP5 or SLC27A4

250. (No1) (HMR_0258No1)
   4.6296e-05 prot_P05413 [extracellular] + pmet_HMR_0258 [extracellular] → cis-vaccenic acid [cytosol]
   Genes: FABP3

251. HMR 0261 (HMR_0261)
   ATP [cytosol] + cis-vaccenic acid [cytosol] + H2O [cytosol] → ADP [cytosol] + cis-vaccenic acid [extracellular] + Pi [cytosol]
   Genes: ABCA1

252. (No2) (HMR_0258No2)
   4.6296e-05 prot_Q6PCB7 [extracellular] + pmet_HMR_0258 [extracellular] → cis-vaccenic acid [cytosol]
   Genes: SLC27A1

253. (No3) (HMR_0258No3)
   4.6296e-05 prot_Q5K4L6 [extracellular] + pmet_HMR_0258 [extracellular] → cis-vaccenic acid [cytosol]
   Genes: SLC27A3

254. (No4) (HMR_0258No4)
   4.6296e-05 prot_Q01469 [extracellular] + pmet_HMR_0258 [extracellular] → cis-vaccenic acid [cytosol]
   Genes: FABP5

255. (No5) (HMR_0258No5)
   4.6296e-05 prot_Q6P1M0 [extracellular] + pmet_HMR_0258 [extracellular] → cis-vaccenic acid [cytosol]
   Genes: SLC27A4

256. (arm) (arm_HMR_0376)
   DHA → pmet_HMR_0376  (extracellular)
   Genes: FABP3 or SLC27A1 or SLC27A3 or FABP5 or SLC27A4

257. (No1) (HMR_0376No1)
   4.6296e-05 prot_P05413 [extracellular] + pmet_HMR_0376 [extracellular] → DHA [cytosol]
   Genes: FABP3

258. HMR_0379
   ATP [cytosol] + DHA [cytosol] + H2O [cytosol] → ADP [cytosol] + DHA [extracellular] + Pi [cytosol]
   Genes: ABCA1

259. (arm) (arm_HMR_8945)
   DHA + Na+ → pmet_HMR_8945  (extracellular)
   Genes: SLC27A1 or SLC27A3 or SLC27A4

260. (No1) (HMR_8945No1)
   4.6296e-05 prot_Q6PCB7 [extracellular] + pmet_HMR_8945 [extracellular] → DHA [cytosol] + Na+ [cytosol]
   Genes: SLC27A1

261. (No2) (HMR_8945No2)
   4.6296e-05 prot_Q5K4L6 [extracellular] + pmet_HMR_8945 [extracellular] → DHA [cytosol] + Na+ [cytosol]
   Genes: SLC27A3

262. (No3) (HMR_8945No3)
   4.6296e-05 prot_Q6P1M0 [extracellular] + pmet_HMR_8945 [extracellular] → DHA [cytosol] + Na+ [cytosol]
   Genes: SLC27A4

263. (No2) (HMR_0376No2)
   4.6296e-05 prot_Q6PCB7 [extracellular] + pmet_HMR_0376 [extracellular] → DHA [cytosol]
   Genes: SLC27A1

264. (No3) (HMR_0376No3)
   4.6296e-05 prot_Q5K4L6 [extracellular] + pmet_HMR_0376 [extracellular] → DHA [cytosol]
   Genes: SLC27A3

265. (No4) (HMR_0376No4)
   4.6296e-05 prot_Q01469 [extracellular] + pmet_HMR_0376 [extracellular] → DHA [cytosol]
   Genes: FABP5

266. (No5) (HMR_0376No5)
   4.6296e-05 prot_Q6P1M0 [extracellular] + pmet_HMR_0376 [extracellular] → DHA [cytosol]
   Genes: SLC27A4

267. (arm) (arm_HMR_0404)
   dihomo-gamma-linolenate → pmet_HMR_0404  (extracellular)
   Genes: FABP3 or SLC27A1 or SLC27A3 or FABP5 or SLC27A4

268. (No1) (HMR_0404No1)
   4.6296e-05 prot_P05413 [extracellular] + pmet_HMR_0404 [extracellular] → dihomo-gamma-linolenate [cytosol]
   Genes: FABP3

269. HMR_0407
   ATP [cytosol] + dihomo-gamma-linolenate [cytosol] + H2O [cytosol] → ADP [cytosol] + dihomo-gamma-linolenate [extracellular] + Pi [cytosol]
   Genes: ABCA1

270. ATP-Binding Cassette (ABC) Tcdb:3.A.1.211.1 (r1525), EC 1.3.1.27
   ATP [cytosol] + dihomo-gamma-linolenate [cytosol] + H2O [cytosol] → ADP [cytosol] + dihomo-gamma-linolenate [extracellular] + H+ [cytosol] + Pi [cytosol]
   Genes: ABCA1

271. (No2) (HMR_0404No2)
   4.6296e-05 prot_Q6PCB7 [extracellular] + pmet_HMR_0404 [extracellular] → dihomo-gamma-linolenate [cytosol]
   Genes: SLC27A1

272. (No3) (HMR_0404No3)
   4.6296e-05 prot_Q5K4L6 [extracellular] + pmet_HMR_0404 [extracellular] → dihomo-gamma-linolenate [cytosol]
   Genes: SLC27A3

273. (No4) (HMR_0404No4)
   4.6296e-05 prot_Q01469 [extracellular] + pmet_HMR_0404 [extracellular] → dihomo-gamma-linolenate [cytosol]
   Genes: FABP5

274. (No5) (HMR_0404No5)
   4.6296e-05 prot_Q6P1M0 [extracellular] + pmet_HMR_0404 [extracellular] → dihomo-gamma-linolenate [cytosol]
   Genes: SLC27A4

275. (arm) (arm_HMR_0364)
   DPA → pmet_HMR_0364  (extracellular)
   Genes: FABP3 or SLC27A1 or SLC27A3 or FABP5 or SLC27A4

276. (No1) (HMR_0364No1)
   4.6296e-05 prot_P05413 [extracellular] + pmet_HMR_0364 [extracellular] → DPA [cytosol]
   Genes: FABP3

277. HMR 0367 (HMR_0367)
   ATP [cytosol] + DPA [cytosol] + H2O [cytosol] → ADP [cytosol] + DPA [extracellular] + Pi [cytosol]
   Genes: ABCA1

278. (No2) (HMR_0364No2)
   4.6296e-05 prot_Q6PCB7 [extracellular] + pmet_HMR_0364 [extracellular] → DPA [cytosol]
   Genes: SLC27A1

279. (No3) (HMR_0364No3)
   4.6296e-05 prot_Q5K4L6 [extracellular] + pmet_HMR_0364 [extracellular] → DPA [cytosol]
   Genes: SLC27A3

280. (No4) (HMR_0364No4)
   4.6296e-05 prot_Q01469 [extracellular] + pmet_HMR_0364 [extracellular] → DPA [cytosol]
   Genes: FABP5

281. (No5) (HMR_0364No5)
   4.6296e-05 prot_Q6P1M0 [extracellular] + pmet_HMR_0364 [extracellular] → DPA [cytosol]
   Genes: SLC27A4

282. (arm) (arm_HMR_0282)
   eicosanoate → pmet_HMR_0282  (extracellular)
   Genes: FABP3 or SLC27A1 or SLC27A3 or FABP5 or SLC27A4

283. (No1) (HMR_0282No1)
   4.6296e-05 prot_P05413 [extracellular] + pmet_HMR_0282 [extracellular] → eicosanoate [cytosol]
   Genes: FABP3

284. HMR 0287 (HMR_0287)
   ATP [cytosol] + eicosanoate [cytosol] + H2O [cytosol] → ADP [cytosol] + eicosanoate [extracellular] + Pi [cytosol]
   Genes: ABCA1

285. (arm) (arm_HMR_8942)
   eicosanoate + Na+ → pmet_HMR_8942  (extracellular)
   Genes: SLC27A1 or SLC27A3 or SLC27A4

286. (No1) (HMR_8942No1)
   4.6296e-05 prot_Q6PCB7 [extracellular] + pmet_HMR_8942 [extracellular] → eicosanoate [cytosol] + Na+ [cytosol]
   Genes: SLC27A1

287. (No2) (HMR_8942No2)
   4.6296e-05 prot_Q5K4L6 [extracellular] + pmet_HMR_8942 [extracellular] → eicosanoate [cytosol] + Na+ [cytosol]
   Genes: SLC27A3

288. (No3) (HMR_8942No3)
   4.6296e-05 prot_Q6P1M0 [extracellular] + pmet_HMR_8942 [extracellular] → eicosanoate [cytosol] + Na+ [cytosol]
   Genes: SLC27A4

289. (No2) (HMR_0282No2)
   4.6296e-05 prot_Q6PCB7 [extracellular] + pmet_HMR_0282 [extracellular] → eicosanoate [cytosol]
   Genes: SLC27A1

290. (No3) (HMR_0282No3)
   4.6296e-05 prot_Q5K4L6 [extracellular] + pmet_HMR_0282 [extracellular] → eicosanoate [cytosol]
   Genes: SLC27A3

291. (No4) (HMR_0282No4)
   4.6296e-05 prot_Q01469 [extracellular] + pmet_HMR_0282 [extracellular] → eicosanoate [cytosol]
   Genes: FABP5

292. (No5) (HMR_0282No5)
   4.6296e-05 prot_Q6P1M0 [extracellular] + pmet_HMR_0282 [extracellular] → eicosanoate [cytosol]
   Genes: SLC27A4

293. (arm) (arm_HMR_0266)
   elaidate → pmet_HMR_0266  (extracellular)
   Genes: FABP3 or SLC27A1 or SLC27A3 or FABP5 or SLC27A4

294. (No1) (HMR_0266No1)
   4.6296e-05 prot_P05413 [extracellular] + pmet_HMR_0266 [extracellular] → elaidate [cytosol]
   Genes: FABP3

295. HMR_0269
   ATP [cytosol] + elaidate [cytosol] + H2O [cytosol] → ADP [cytosol] + elaidate [extracellular] + Pi [cytosol]
   Genes: ABCA1

296. ATP-Binding Cassette (ABC) Tcdb:3.A.1.211.1 (r1519), EC 1.3.3.6
   ATP [cytosol] + elaidate [cytosol] + H2O [cytosol] → ADP [cytosol] + elaidate [extracellular] + H+ [cytosol] + Pi [cytosol]
   Genes: ABCA1

297. (No2) (HMR_0266No2)
   4.6296e-05 prot_Q6PCB7 [extracellular] + pmet_HMR_0266 [extracellular] → elaidate [cytosol]
   Genes: SLC27A1

298. (No3) (HMR_0266No3)
   4.6296e-05 prot_Q5K4L6 [extracellular] + pmet_HMR_0266 [extracellular] → elaidate [cytosol]
   Genes: SLC27A3

299. (No4) (HMR_0266No4)
   4.6296e-05 prot_Q01469 [extracellular] + pmet_HMR_0266 [extracellular] → elaidate [cytosol]
   Genes: FABP5

300. (No5) (HMR_0266No5)
   4.6296e-05 prot_Q6P1M0 [extracellular] + pmet_HMR_0266 [extracellular] → elaidate [cytosol]
   Genes: SLC27A4

301. (arm) (arm_HMR_0360)
   EPA → pmet_HMR_0360  (extracellular)
   Genes: FABP3 or SLC27A1 or SLC27A3 or FABP5 or SLC27A4

302. (No1) (HMR_0360No1)
   4.6296e-05 prot_P05413 [extracellular] + pmet_HMR_0360 [extracellular] → EPA [cytosol]
   Genes: FABP3

303. HMR 0363 (HMR_0363)
   ATP [cytosol] + EPA [cytosol] + H2O [cytosol] → ADP [cytosol] + EPA [extracellular] + Pi [cytosol]
   Genes: ABCA1

304. HMR_2575
   EPA [cytosol] → EPA [peroxisome]

305. (reversible) (HMR_2575_REV)
   EPA [peroxisome] → EPA [cytosol]

306. HMR_2564
   EPA [cytosol] → EPA [nucleus]

307. (reversible) (HMR_2564_REV)
   EPA [nucleus] → EPA [cytosol]

308. (arm) (arm_HMR_2585)
   EPA + H+ + NADPH + O2 → pmet_HMR_2585  (cytosol)
   Genes: PTGS2 or PTGS1

309. (No1) (HMR_2585No1)
   5.2659e-08 prot_P35354 [extracellular] + pmet_HMR_2585 [cytosol] → (18R)-HEPE [cytosol] + H2O [cytosol] + NADP+ [cytosol]
   Genes: PTGS2

310. Transport (ATP-Dependent) into Extracellular Space (CE7090te), EC 3.6.3.44
   (18R)-HEPE [cytosol] + ATP [cytosol] + H2O [cytosol] → ADP [cytosol] + H+ [cytosol] + Pi [cytosol] + (18R)-HEPE [extracellular]
   Genes: ABCC1 or ABCC4

311. (No2) (HMR_2585No2)
   5.2659e-08 prot_P23219 [extracellular] + pmet_HMR_2585 [cytosol] → (18R)-HEPE [cytosol] + H2O [cytosol] + NADP+ [cytosol]
   Genes: PTGS1

312. (No2) (HMR_0360No2)
   4.6296e-05 prot_Q6PCB7 [extracellular] + pmet_HMR_0360 [extracellular] → EPA [cytosol]
   Genes: SLC27A1

313. (No3) (HMR_0360No3)
   4.6296e-05 prot_Q5K4L6 [extracellular] + pmet_HMR_0360 [extracellular] → EPA [cytosol]
   Genes: SLC27A3

314. (No4) (HMR_0360No4)
   4.6296e-05 prot_Q01469 [extracellular] + pmet_HMR_0360 [extracellular] → EPA [cytosol]
   Genes: FABP5

315. (No5) (HMR_0360No5)
   4.6296e-05 prot_Q6P1M0 [extracellular] + pmet_HMR_0360 [extracellular] → EPA [cytosol]
   Genes: SLC27A4

316. (arm) (arm_HMR_0400)
   gamma-linolenate → pmet_HMR_0400  (extracellular)
   Genes: FABP3 or SLC27A1 or SLC27A3 or FABP5 or SLC27A4

317. (No1) (HMR_0400No1)
   4.6296e-05 prot_P05413 [extracellular] + pmet_HMR_0400 [extracellular] → gamma-linolenate [cytosol]
   Genes: FABP3

318. HMR_0403
   ATP [cytosol] + gamma-linolenate [cytosol] + H2O [cytosol] → ADP [cytosol] + gamma-linolenate [extracellular] + Pi [cytosol]
   Genes: ABCA1

319. ATP-Binding Cassette (ABC) Tcdb:3.A.1.211.1 (r1520)
   ATP [cytosol] + gamma-linolenate [cytosol] + H2O [cytosol] → ADP [cytosol] + gamma-linolenate [extracellular] + H+ [cytosol] + Pi [cytosol]
   Genes: ABCA1

320. (No2) (HMR_0400No2)
   4.6296e-05 prot_Q6PCB7 [extracellular] + pmet_HMR_0400 [extracellular] → gamma-linolenate [cytosol]
   Genes: SLC27A1

321. (No3) (HMR_0400No3)
   4.6296e-05 prot_Q5K4L6 [extracellular] + pmet_HMR_0400 [extracellular] → gamma-linolenate [cytosol]
   Genes: SLC27A3

322. (No4) (HMR_0400No4)
   4.6296e-05 prot_Q01469 [extracellular] + pmet_HMR_0400 [extracellular] → gamma-linolenate [cytosol]
   Genes: FABP5

323. (No5) (HMR_0400No5)
   4.6296e-05 prot_Q6P1M0 [extracellular] + pmet_HMR_0400 [extracellular] → gamma-linolenate [cytosol]
   Genes: SLC27A4

324. (arm) (arm_HMR_0308)
   henicosanoic acid → pmet_HMR_0308  (extracellular)
   Genes: FABP3 or SLC27A1 or SLC27A3 or FABP5 or SLC27A4

325. (No1) (HMR_0308No1)
   4.6296e-05 prot_P05413 [extracellular] + pmet_HMR_0308 [extracellular] → henicosanoic acid [cytosol]
   Genes: FABP3

326. HMR 0311 (HMR_0311)
   ATP [cytosol] + H2O [cytosol] + henicosanoic acid [cytosol] → ADP [cytosol] + henicosanoic acid [extracellular] + Pi [cytosol]
   Genes: ABCA1

327. (No2) (HMR_0308No2)
   4.6296e-05 prot_Q6PCB7 [extracellular] + pmet_HMR_0308 [extracellular] → henicosanoic acid [cytosol]
   Genes: SLC27A1

328. (No3) (HMR_0308No3)
   4.6296e-05 prot_Q5K4L6 [extracellular] + pmet_HMR_0308 [extracellular] → henicosanoic acid [cytosol]
   Genes: SLC27A3

329. (No4) (HMR_0308No4)
   4.6296e-05 prot_Q01469 [extracellular] + pmet_HMR_0308 [extracellular] → henicosanoic acid [cytosol]
   Genes: FABP5

330. (No5) (HMR_0308No5)
   4.6296e-05 prot_Q6P1M0 [extracellular] + pmet_HMR_0308 [extracellular] → henicosanoic acid [cytosol]
   Genes: SLC27A4

331. (arm) (arm_HMR_0187)
   lauric acid → pmet_HMR_0187  (extracellular)
   Genes: FABP3 or SLC27A1 or SLC27A3 or FABP5 or SLC27A4

332. (No1) (HMR_0187No1)
   4.6296e-05 prot_P05413 [extracellular] + pmet_HMR_0187 [extracellular] → lauric acid [cytosol]
   Genes: FABP3

333. (arm) (arm_HMR_0190)
   ATP + H2O + lauric acid → pmet_HMR_0190  (cytosol)
   Genes: CA12 or CA2 or CA9 or NAE1 or ABCA1 or AP1G1 or CA5B or CA13

334. (No1) (HMR_0190No1)
   6.6138e-11 prot_O43570 [extracellular] + pmet_HMR_0190 [cytosol] → ADP [cytosol] + lauric acid [extracellular] + Pi [cytosol]
   Genes: CA12

335. (No2) (HMR_0190No2)
   6.6138e-11 prot_P00918 [extracellular] + pmet_HMR_0190 [cytosol] → ADP [cytosol] + lauric acid [extracellular] + Pi [cytosol]
   Genes: CA2

336. (No3) (HMR_0190No3)
   6.6138e-11 prot_Q16790 [extracellular] + pmet_HMR_0190 [cytosol] → ADP [cytosol] + lauric acid [extracellular] + Pi [cytosol]
   Genes: CA9

337. (No4) (HMR_0190No4)
   6.6138e-11 prot_Q13564 [extracellular] + pmet_HMR_0190 [cytosol] → ADP [cytosol] + lauric acid [extracellular] + Pi [cytosol]
   Genes: NAE1

338. (No5) (HMR_0190No5)
   6.6138e-11 prot_O95477 [extracellular] + pmet_HMR_0190 [cytosol] → ADP [cytosol] + lauric acid [extracellular] + Pi [cytosol]
   Genes: ABCA1

339. (No6) (HMR_0190No6)
   pmet_HMR_0190 [cytosol] + 6.6138e-11 prot_O43747 [extracellular] → ADP [cytosol] + lauric acid [extracellular] + Pi [cytosol]
   Genes: AP1G1

340. (No7) (HMR_0190No7)
   6.6138e-11 prot_Q9Y2D0 [extracellular] + pmet_HMR_0190 [cytosol] → ADP [cytosol] + lauric acid [extracellular] + Pi [cytosol]
   Genes: CA5B

341. (No8) (HMR_0190No8)
   6.6138e-11 prot_Q8N1Q1 [extracellular] + pmet_HMR_0190 [cytosol] → ADP [cytosol] + lauric acid [extracellular] + Pi [cytosol]
   Genes: CA13

342. (No2) (HMR_0187No2)
   4.6296e-05 prot_Q6PCB7 [extracellular] + pmet_HMR_0187 [extracellular] → lauric acid [cytosol]
   Genes: SLC27A1

343. (No3) (HMR_0187No3)
   4.6296e-05 prot_Q5K4L6 [extracellular] + pmet_HMR_0187 [extracellular] → lauric acid [cytosol]
   Genes: SLC27A3

344. (No4) (HMR_0187No4)
   4.6296e-05 prot_Q01469 [extracellular] + pmet_HMR_0187 [extracellular] → lauric acid [cytosol]
   Genes: FABP5

345. (No5) (HMR_0187No5)
   4.6296e-05 prot_Q6P1M0 [extracellular] + pmet_HMR_0187 [extracellular] → lauric acid [cytosol]
   Genes: SLC27A4

346. (arm) (arm_HMR_0330)
   lignocerate → pmet_HMR_0330  (extracellular)
   Genes: FABP3 or SLC27A1 or SLC27A3 or FABP5 or SLC27A4

347. (No1) (HMR_0330No1)
   4.6296e-05 prot_P05413 [extracellular] + pmet_HMR_0330 [extracellular] → lignocerate [cytosol]
   Genes: FABP3

348. HMR_0335
   ATP [cytosol] + H2O [cytosol] + lignocerate [cytosol] → ADP [cytosol] + lignocerate [extracellular] + Pi [cytosol]
   Genes: ABCA1

349. (arm) (arm_HMR_8946)
   lignocerate + Na+ → pmet_HMR_8946  (extracellular)
   Genes: SLC27A1 or SLC27A3 or SLC27A4

350. (No1) (HMR_8946No1)
   4.6296e-05 prot_Q6PCB7 [extracellular] + pmet_HMR_8946 [extracellular] → lignocerate [cytosol] + Na+ [cytosol]
   Genes: SLC27A1

351. ATP-Binding Cassette (ABC) Tcdb:3.A.1.211.1 (r1522)
   ATP [cytosol] + H2O [cytosol] + lignocerate [cytosol] → ADP [cytosol] + H+ [cytosol] + lignocerate [extracellular] + Pi [cytosol]
   Genes: ABCA1

352. Lignocerate Transport by FATP (No1) (LGNCFATPtcNo1)
   ATP [cytosol] + CoA [cytosol] + lignocerate [extracellular] + 4.6296e-05 prot_Q6PCB7 [extracellular] → AMP [cytosol] + PPi [cytosol] + tetracosanoyl-CoA [cytosol]
   Genes: SLC27A1

353. HMR_3019
   tetracosanoyl-CoA [cytosol] → tetracosanoyl-CoA [peroxisome]
   Genes: ABCD1

354. (reversible) (HMR_3019_REV)
   tetracosanoyl-CoA [peroxisome] → tetracosanoyl-CoA [cytosol]
   Genes: ABCD1

355. (No2) (HMR_8946No2)
   4.6296e-05 prot_Q5K4L6 [extracellular] + pmet_HMR_8946 [extracellular] → lignocerate [cytosol] + Na+ [cytosol]
   Genes: SLC27A3

356. (No3) (HMR_8946No3)
   4.6296e-05 prot_Q6P1M0 [extracellular] + pmet_HMR_8946 [extracellular] → lignocerate [cytosol] + Na+ [cytosol]
   Genes: SLC27A4

357. (No2) (HMR_0330No2)
   4.6296e-05 prot_Q6PCB7 [extracellular] + pmet_HMR_0330 [extracellular] → lignocerate [cytosol]
   Genes: SLC27A1

358. (No3) (HMR_0330No3)
   4.6296e-05 prot_Q5K4L6 [extracellular] + pmet_HMR_0330 [extracellular] → lignocerate [cytosol]
   Genes: SLC27A3

359. (No4) (HMR_0330No4)
   4.6296e-05 prot_Q01469 [extracellular] + pmet_HMR_0330 [extracellular] → lignocerate [cytosol]
   Genes: FABP5

360. (No5) (HMR_0330No5)
   4.6296e-05 prot_Q6P1M0 [extracellular] + pmet_HMR_0330 [extracellular] → lignocerate [cytosol]
   Genes: SLC27A4

361. (arm) (arm_HMR_0396)
   linoleate → pmet_HMR_0396  (extracellular)
   Genes: FABP3 or SLC27A1 or SLC27A3 or FABP5 or SLC27A4

362. (No1) (HMR_0396No1)
   4.6296e-05 prot_P05413 [extracellular] + pmet_HMR_0396 [extracellular] → linoleate [cytosol]
   Genes: FABP3

363. HMR_0399
   ATP [cytosol] + H2O [cytosol] + linoleate [cytosol] → ADP [cytosol] + linoleate [extracellular] + Pi [cytosol]
   Genes: ABCA1

364. Uptake of Linoleic Acid (No1) (LINOFATPtcNo1)
   ATP [cytosol] + CoA [cytosol] + linoleate [extracellular] + 4.6296e-05 prot_Q6P1M0 [extracellular] → AMP [cytosol] + linoleoyl-CoA [cytosol] + PPi [cytosol]
   Genes: SLC27A4

365. ATP-Binding Cassette (ABC) Tcdb:3.A.1.203.3 (r2502)
   ATP [cytosol] + H2O [cytosol] + linoleoyl-CoA [cytosol] → ADP [cytosol] + H+ [cytosol] + linoleoyl-CoA [peroxisome] + Pi [cytosol]
   Genes: ABCD1

366. (arm) (arm_HMR_3013)
   ATP + H2O + linoleoyl-CoA → pmet_HMR_3013  (cytosol)
   Genes: IDH3G or ABCD1 or SLC6A8 or SSR4 or SRPK3 or BCAP31 or PLXNB3 or L1CAM

367. (No1) (HMR_3013No1)
   1.7361 prot_P51553 [extracellular] + pmet_HMR_3013 [cytosol] → ADP [cytosol] + linoleoyl-CoA [peroxisome] + Pi [cytosol]
   Genes: IDH3G

368. (No2) (HMR_3013No2)
   1.7361 prot_P33897 [extracellular] + pmet_HMR_3013 [cytosol] → ADP [cytosol] + linoleoyl-CoA [peroxisome] + Pi [cytosol]
   Genes: ABCD1

369. (No3) (HMR_3013No3)
   1.7361 prot_P48029 [extracellular] + pmet_HMR_3013 [cytosol] → ADP [cytosol] + linoleoyl-CoA [peroxisome] + Pi [cytosol]
   Genes: SLC6A8

370. (No4) (HMR_3013No4)
   1.7361 prot_P51571 [extracellular] + pmet_HMR_3013 [cytosol] → ADP [cytosol] + linoleoyl-CoA [peroxisome] + Pi [cytosol]
   Genes: SSR4

371. (No5) (HMR_3013No5)
   1.7361 prot_Q9UPE1 [extracellular] + pmet_HMR_3013 [cytosol] → ADP [cytosol] + linoleoyl-CoA [peroxisome] + Pi [cytosol]
   Genes: SRPK3

372. (No6) (HMR_3013No6)
   1.7361 prot_P51572 [extracellular] + pmet_HMR_3013 [cytosol] → ADP [cytosol] + linoleoyl-CoA [peroxisome] + Pi [cytosol]
   Genes: BCAP31

373. (No7) (HMR_3013No7)
   1.7361 prot_Q9ULL4 [extracellular] + pmet_HMR_3013 [cytosol] → ADP [cytosol] + linoleoyl-CoA [peroxisome] + Pi [cytosol]
   Genes: PLXNB3

374. (No8) (HMR_3013No8)
   1.7361 prot_P32004 [extracellular] + pmet_HMR_3013 [cytosol] → ADP [cytosol] + linoleoyl-CoA [peroxisome] + Pi [cytosol]
   Genes: L1CAM

375. ATP-Binding Cassette (ABC) Tcdb:3.A.1.211.1 (r1518), EC 1.3.3.6
   ATP [cytosol] + H2O [cytosol] + linoleate [cytosol] → ADP [cytosol] + H+ [cytosol] + linoleate [extracellular] + Pi [cytosol]
   Genes: ABCA1

376. (No2) (HMR_0396No2)
   4.6296e-05 prot_Q6PCB7 [extracellular] + pmet_HMR_0396 [extracellular] → linoleate [cytosol]
   Genes: SLC27A1

377. (No3) (HMR_0396No3)
   4.6296e-05 prot_Q5K4L6 [extracellular] + pmet_HMR_0396 [extracellular] → linoleate [cytosol]
   Genes: SLC27A3

378. (No4) (HMR_0396No4)
   4.6296e-05 prot_Q01469 [extracellular] + pmet_HMR_0396 [extracellular] → linoleate [cytosol]
   Genes: FABP5

379. (No5) (HMR_0396No5)
   4.6296e-05 prot_Q6P1M0 [extracellular] + pmet_HMR_0396 [extracellular] → linoleate [cytosol]
   Genes: SLC27A4

380. HMR 0019 (HMR_0019)
   cholesterol-ester pool [extracellular] → cholesterol-ester pool [lysosome]
   Genes: SCARB1

381. HMR_0440
   phytanic acid [extracellular] → phytanic acid [cytosol]

382. HMR 3478 (HMR_3478)
   phytanic acid [cytosol] → phytanic acid [peroxisome]

383. HMR_3858
   D-lactate [extracellular] + H+ [extracellular] → D-lactate [cytosol] + H+ [cytosol]
   Genes: SLC16A7 or SLC16A3 or SLC16A4 or SLC16A5

384. HMR_4721
   Na+ [extracellular] + pantothenate [extracellular] → Na+ [cytosol] + pantothenate [cytosol]
   Genes: SLC5A6

385. HMR_4873
   NH3 [cytosol] → NH3 [extracellular]
   Genes: RHAG

386. HMR_4885
   H2O [cytosol] → H2O [extracellular]
   Genes: AQP3 or AQP1 or AQP7B

387. HMR_4896
   O2 [cytosol] → O2 [extracellular]

388. HMR_4911
   3 Na+ [extracellular] + 2 Pi [extracellular] → 3 Na+ [cytosol] + 2 Pi [cytosol]
   Genes: SLC20A1 or SLC20A2

389. HMR_4912
   2 Na+ [extracellular] + Pi [extracellular] → 2 Na+ [cytosol] + Pi [cytosol]
   Genes: SLC20A1 or SLC20A2

390. HMR_4919
   CO2 [cytosol] → CO2 [extracellular]

391. HMR_4996
   glucosamine [extracellular] → glucosamine [cytosol]
   Genes: SLC2A1

392. HMR_5021
   ascorbate [extracellular] + Na+ [extracellular] → ascorbate [cytosol] + Na+ [cytosol]
   Genes: SLC23A2

393. HMR_5237
   LDL remnant [extracellular] → LDL remnant [lysosome]

394. HMR_5246
   chylomicron remnant [extracellular] → chylomicron remnant [lysosome]
   Genes: LDLR

395. HMR_5303
   ATP [cytosol] → ATP [extracellular]

396. HMR_5328
   aspartate [extracellular] + Na+ [extracellular] → aspartate [cytosol] + Na+ [cytosol]
   Genes: SLC1A3 or SLC1A1 or SLC25A20

397. (reversible) (HMR_3863_REV)
   3-sulfinoalanine [mitochondria] + aspartate [cytosol] → 3-sulfinoalanine [cytosol] + aspartate [mitochondria]
   Genes: SLC25A13 or SLC25A12

398. HMR_3863
   3-sulfinoalanine [cytosol] + aspartate [mitochondria] → 3-sulfinoalanine [mitochondria] + aspartate [cytosol]
   Genes: SLC25A13 or SLC25A12

399. HMR 3864 (HMR_3864)
   3-sulfinoalanine [mitochondria] + glutamate [cytosol] + H+ [inner mitochondria] → 3-sulfinoalanine [cytosol] + glutamate [mitochondria] + H+ [mitochondria]
   Genes: SLC25A13 or SLC25A12

400. HMR_3825
   aspartate [mitochondria] + glutamate [cytosol] + H+ [inner mitochondria] → aspartate [cytosol] + glutamate [mitochondria] + H+ [mitochondria]
   Genes: SLC25A13 or SLC25A12

401. HMR_5413
   H+ [extracellular] + Pi [extracellular] → H+ [cytosol] + Pi [cytosol]
   Genes: SLC20A1 or SLC20A2

402. HMR_5430
   H+ [cytosol] + Na+ [extracellular] → H+ [extracellular] + Na+ [cytosol]
   Genes: SLC9A1 or SLC9A5

403. HMR_5446
   ATP [cytosol] + H2O [cytosol] + urate [cytosol] → ADP [cytosol] + Pi [cytosol] + urate [extracellular]
   Genes: ABCC4

404. HMR_5447
   aspartate [extracellular] + H+ [extracellular] + K+ [cytosol] + 3 Na+ [extracellular] → aspartate [cytosol] + H+ [cytosol] + K+ [extracellular] + 3 Na+ [cytosol]
   Genes: SLC1A3 or SLC1A1

405. HMR_5451
   2 Na+ [extracellular] + taurine [extracellular] → 2 Na+ [cytosol] + taurine [cytosol]
   Genes: SLC6A6

406. HMR_4986
   taurine [cytosol] → taurine [peroxisome]
   Genes: SLC6A6

407. (reversible) (HMR_4986_REV)
   taurine [peroxisome] → taurine [cytosol]
   Genes: SLC6A6

408. HMR_5452
   Na+ [cytosol] + taurine [cytosol] → Na+ [peroxisome] + taurine [peroxisome]
   Genes: SLC6A6

409. (reversible) (HMR_5452_REV)
   Na+ [peroxisome] + taurine [peroxisome] → Na+ [cytosol] + taurine [cytosol]
   Genes: SLC6A6

410. HMR_5996
   citrate [extracellular] + 3 Na+ [extracellular] → citrate [cytosol] + 3 Na+ [cytosol]
   Genes: SLC7A6 or SLC13A3

411. HMR_4972
   citrate [cytosol] + isocitrate [mitochondria] → citrate [mitochondria] + isocitrate [cytosol]
   Genes: SLC25A1

412. HMR 4964 (HMR_4964)
   citrate [mitochondria] + H+ [mitochondria] + malate [cytosol] → citrate [cytosol] + H+ [cytosol] + malate [mitochondria]
   Genes: SLC25A1

413. HMR_6286
   AKG [mitochondria] + citrate [cytosol] + H+ [cytosol] → AKG [cytosol] + citrate [mitochondria] + H+ [mitochondria]
   Genes: SLC25A1

414. HMR_6014
   AKG [cytosol] + pyruvate [extracellular] → AKG [extracellular] + pyruvate [cytosol]
   Genes: SLC16A7 or SLC16A3 or SLC16A4 or SLC16A5

415. HMR_4933
   AKG [extracellular] + Na+ [extracellular] → AKG [cytosol] + Na+ [cytosol]
   Genes: SLC25A19

416. HMR_6022
   acetate [extracellular] + AKG [cytosol] → acetate [cytosol] + AKG [extracellular]
   Genes: SLC16A7 or SLC16A3 or SLC16A4 or SLC16A5

417. HMR_6001
   acetate [cytosol] + acetoacetate [extracellular] → acetate [extracellular] + acetoacetate [cytosol]
   Genes: SLC16A7 or SLC16A3 or SLC16A4 or SLC16A5

418. HMR_4935
   acetate [extracellular] + H+ [extracellular] → acetate [cytosol] + H+ [cytosol]
   Genes: SLC16A7 or SLC16A3 or SLC16A4 or SLC16A5

419. HMR_6015
   acetate [cytosol] + pyruvate [extracellular] → acetate [extracellular] + pyruvate [cytosol]
   Genes: SLC16A7 or SLC16A3 or SLC16A4 or SLC16A5

420. HMR_6008
   2-hydroxybutyrate [cytosol] + acetate [extracellular] → 2-hydroxybutyrate [extracellular] + acetate [cytosol]
   Genes: SLC16A7 or SLC16A3 or SLC16A4 or SLC16A5

421. HMR_6054
   (R)-3-hydroxybutanoate [cytosol] + 2-hydroxybutyrate [extracellular] → (R)-3-hydroxybutanoate [extracellular] + 2-hydroxybutyrate [cytosol]
   Genes: SLC16A7 or SLC16A3 or SLC16A4 or SLC16A5

422. HMR_5018
   (R)-3-hydroxybutanoate [extracellular] + H+ [extracellular] → (R)-3-hydroxybutanoate [cytosol] + H+ [cytosol]
   Genes: SLC16A7 or SLC16A3 or SLC16A4 or SLC16A5

423. HMR_6021
   (R)-3-hydroxybutanoate [cytosol] + pyruvate [extracellular] → (R)-3-hydroxybutanoate [extracellular] + pyruvate [cytosol]
   Genes: SLC16A7 or SLC16A3 or SLC16A4 or SLC16A5

424. (reversible) (HMR_6021_REV)
   (R)-3-hydroxybutanoate [extracellular] + pyruvate [cytosol] → (R)-3-hydroxybutanoate [cytosol] + pyruvate [extracellular]
   Genes: SLC16A7 or SLC16A3 or SLC16A4 or SLC16A5

425. HMR_6029
   (R)-3-hydroxybutanoate [cytosol] + AKG [extracellular] → (R)-3-hydroxybutanoate [extracellular] + AKG [cytosol]
   Genes: SLC16A7 or SLC16A3 or SLC16A4 or SLC16A5

426. (reversible) (HMR_6029_REV)
   (R)-3-hydroxybutanoate [extracellular] + AKG [cytosol] → (R)-3-hydroxybutanoate [cytosol] + AKG [extracellular]
   Genes: SLC16A7 or SLC16A3 or SLC16A4 or SLC16A5

427. HMR_6036
   (R)-3-hydroxybutanoate [cytosol] + acetate [extracellular] → (R)-3-hydroxybutanoate [extracellular] + acetate [cytosol]
   Genes: SLC16A7 or SLC16A3 or SLC16A4 or SLC16A5

428. (reversible) (HMR_6036_REV)
   (R)-3-hydroxybutanoate [extracellular] + acetate [cytosol] → (R)-3-hydroxybutanoate [cytosol] + acetate [extracellular]
   Genes: SLC16A7 or SLC16A3 or SLC16A4 or SLC16A5

429. HMR_6041
   (R)-3-hydroxybutanoate [cytosol] + formate [extracellular] → (R)-3-hydroxybutanoate [extracellular] + formate [cytosol]
   Genes: SLC16A7 or SLC16A3 or SLC16A4 or SLC16A5

430. (reversible) (HMR_6041_REV)
   (R)-3-hydroxybutanoate [extracellular] + formate [cytosol] → (R)-3-hydroxybutanoate [cytosol] + formate [extracellular]
   Genes: SLC16A7 or SLC16A3 or SLC16A4 or SLC16A5

431. HMR_6045
   (R)-3-hydroxybutanoate [cytosol] + propanoate [extracellular] → (R)-3-hydroxybutanoate [extracellular] + propanoate [cytosol]
   Genes: SLC16A7 or SLC16A3 or SLC16A4 or SLC16A5

432. (reversible) (HMR_6045_REV)
   (R)-3-hydroxybutanoate [extracellular] + propanoate [cytosol] → (R)-3-hydroxybutanoate [cytosol] + propanoate [extracellular]
   Genes: SLC16A7 or SLC16A3 or SLC16A4 or SLC16A5

433. HMR_6047
   (R)-3-hydroxybutanoate [cytosol] + acetoacetate [extracellular] → (R)-3-hydroxybutanoate [extracellular] + acetoacetate [cytosol]
   Genes: SLC16A7 or SLC16A3 or SLC16A4 or SLC16A5

434. (reversible) (HMR_6047_REV)
   (R)-3-hydroxybutanoate [extracellular] + acetoacetate [cytosol] → (R)-3-hydroxybutanoate [cytosol] + acetoacetate [extracellular]
   Genes: SLC16A7 or SLC16A3 or SLC16A4 or SLC16A5

435. HMR_6050
   (R)-3-hydroxybutanoate [cytosol] + L-lactate [extracellular] → (R)-3-hydroxybutanoate [extracellular] + L-lactate [cytosol]
   Genes: SLC16A7 or SLC16A3 or SLC16A4 or SLC16A5

436. (reversible) (HMR_6050_REV)
   (R)-3-hydroxybutanoate [extracellular] + L-lactate [cytosol] → (R)-3-hydroxybutanoate [cytosol] + L-lactate [extracellular]
   Genes: SLC16A7 or SLC16A3 or SLC16A4 or SLC16A5

437. HMR_6052
   (R)-3-hydroxybutanoate [cytosol] + butyrate [extracellular] → (R)-3-hydroxybutanoate [extracellular] + butyrate [cytosol]
   Genes: SLC16A7 or SLC16A3 or SLC16A4 or SLC16A5

438. (reversible) (HMR_6052_REV)
   (R)-3-hydroxybutanoate [extracellular] + butyrate [cytosol] → (R)-3-hydroxybutanoate [cytosol] + butyrate [extracellular]
   Genes: SLC16A7 or SLC16A3 or SLC16A4 or SLC16A5

439. HMR_6053
   (R)-3-hydroxybutanoate [cytosol] + retinoate [extracellular] → (R)-3-hydroxybutanoate [extracellular] + retinoate [cytosol]
   Genes: SLC16A7 or SLC16A3 or SLC16A4 or SLC16A5

440. (reversible) (HMR_6053_REV)
   (R)-3-hydroxybutanoate [extracellular] + retinoate [cytosol] → (R)-3-hydroxybutanoate [cytosol] + retinoate [extracellular]
   Genes: SLC16A7 or SLC16A3 or SLC16A4 or SLC16A5

441. HMR_6005
   acetoacetate [cytosol] + retinoate [extracellular] → acetoacetate [extracellular] + retinoate [cytosol]
   Genes: SLC16A7 or SLC16A3 or SLC16A4 or SLC16A5

442. HMR_4976
   acetoacetate [extracellular] + H+ [extracellular] → acetoacetate [cytosol] + H+ [cytosol]
   Genes: SLC16A7 or SLC16A3 or SLC16A4 or SLC16A5

443. HMR_6000
   acetoacetate [cytosol] + pyruvate [extracellular] → acetoacetate [extracellular] + pyruvate [cytosol]
   Genes: SLC16A7 or SLC16A3 or SLC16A4 or SLC16A5

444. HMR_6004
   acetoacetate [extracellular] + L-lactate [cytosol] → acetoacetate [cytosol] + L-lactate [extracellular]
   Genes: SLC16A7 or SLC16A3 or SLC16A4 or SLC16A5

445. HMR_6002
   acetoacetate [cytosol] + formate [extracellular] → acetoacetate [extracellular] + formate [cytosol]
   Genes: SLC16A7 or SLC16A3 or SLC16A4 or SLC16A5

446. HMR_6006
   2-hydroxybutyrate [cytosol] + acetoacetate [extracellular] → 2-hydroxybutyrate [extracellular] + acetoacetate [cytosol]
   Genes: SLC16A7 or SLC16A3 or SLC16A4 or SLC16A5

447. HMR_8075
   2-hydroxybutyrate [extracellular] + H+ [extracellular] → 2-hydroxybutyrate [cytosol] + H+ [cytosol]
   Genes: SLC16A7 or SLC16A3

448. HMR_6007
   2-hydroxybutyrate [cytosol] + pyruvate [extracellular] → 2-hydroxybutyrate [extracellular] + pyruvate [cytosol]
   Genes: SLC16A7 or SLC16A3 or SLC16A4 or SLC16A5

449. (reversible) (HMR_6006_REV)
   2-hydroxybutyrate [extracellular] + acetoacetate [cytosol] → 2-hydroxybutyrate [cytosol] + acetoacetate [extracellular]
   Genes: SLC16A7 or SLC16A3 or SLC16A4 or SLC16A5

450. HMR_6009
   2-hydroxybutyrate [cytosol] + formate [extracellular] → 2-hydroxybutyrate [extracellular] + formate [cytosol]
   Genes: SLC16A7 or SLC16A3 or SLC16A4 or SLC16A5

451. (reversible) (HMR_6007_REV)
   2-hydroxybutyrate [extracellular] + pyruvate [cytosol] → 2-hydroxybutyrate [cytosol] + pyruvate [extracellular]
   Genes: SLC16A7 or SLC16A3 or SLC16A4 or SLC16A5

452. HMR_6010
   2-hydroxybutyrate [cytosol] + propanoate [extracellular] → 2-hydroxybutyrate [extracellular] + propanoate [cytosol]
   Genes: SLC16A7 or SLC16A3 or SLC16A4 or SLC16A5

453. (reversible) (HMR_6008_REV)
   2-hydroxybutyrate [extracellular] + acetate [cytosol] → 2-hydroxybutyrate [cytosol] + acetate [extracellular]
   Genes: SLC16A7 or SLC16A3 or SLC16A4 or SLC16A5

454. HMR_6011
   2-hydroxybutyrate [cytosol] + L-lactate [extracellular] → 2-hydroxybutyrate [extracellular] + L-lactate [cytosol]
   Genes: SLC16A7 or SLC16A3 or SLC16A4 or SLC16A5

455. (reversible) (HMR_6009_REV)
   2-hydroxybutyrate [extracellular] + formate [cytosol] → 2-hydroxybutyrate [cytosol] + formate [extracellular]
   Genes: SLC16A7 or SLC16A3 or SLC16A4 or SLC16A5

456. HMR_6012
   2-hydroxybutyrate [cytosol] + butyrate [extracellular] → 2-hydroxybutyrate [extracellular] + butyrate [cytosol]
   Genes: SLC16A7 or SLC16A3 or SLC16A4 or SLC16A5

457. (reversible) (HMR_6010_REV)
   2-hydroxybutyrate [extracellular] + propanoate [cytosol] → 2-hydroxybutyrate [cytosol] + propanoate [extracellular]
   Genes: SLC16A7 or SLC16A3 or SLC16A4 or SLC16A5

458. HMR_6013
   2-hydroxybutyrate [cytosol] + retinoate [extracellular] → 2-hydroxybutyrate [extracellular] + retinoate [cytosol]
   Genes: SLC16A7 or SLC16A3 or SLC16A4 or SLC16A5

459. (reversible) (HMR_6011_REV)
   2-hydroxybutyrate [extracellular] + L-lactate [cytosol] → 2-hydroxybutyrate [cytosol] + L-lactate [extracellular]
   Genes: SLC16A7 or SLC16A3 or SLC16A4 or SLC16A5

460. HMR_6030
   2-hydroxybutyrate [cytosol] + AKG [extracellular] → 2-hydroxybutyrate [extracellular] + AKG [cytosol]
   Genes: SLC16A7 or SLC16A3 or SLC16A4 or SLC16A5

461. (reversible) (HMR_6012_REV)
   2-hydroxybutyrate [extracellular] + butyrate [cytosol] → 2-hydroxybutyrate [cytosol] + butyrate [extracellular]
   Genes: SLC16A7 or SLC16A3 or SLC16A4 or SLC16A5

462. (reversible) (HMR_6054_REV)
   (R)-3-hydroxybutanoate [extracellular] + 2-hydroxybutyrate [cytosol] → (R)-3-hydroxybutanoate [cytosol] + 2-hydroxybutyrate [extracellular]
   Genes: SLC16A7 or SLC16A3 or SLC16A4 or SLC16A5

463. (reversible) (HMR_6013_REV)
   2-hydroxybutyrate [extracellular] + retinoate [cytosol] → 2-hydroxybutyrate [cytosol] + retinoate [extracellular]
   Genes: SLC16A7 or SLC16A3 or SLC16A4 or SLC16A5

464. HMR_6020
   pyruvate [cytosol] + retinoate [extracellular] → pyruvate [extracellular] + retinoate [cytosol]
   Genes: SLC16A7 or SLC16A3 or SLC16A4 or SLC16A5

465. HMR_4928
   H+ [extracellular] + pyruvate [extracellular] → H+ [cytosol] + pyruvate [cytosol]
   Genes: SLC16A7 or SLC16A3 or SLC16A4 or SLC16A5

466. HMR_4926
   H+ [cytosol] + pyruvate [cytosol] → H+ [mitochondria] + pyruvate [mitochondria]
   Genes: MPC1 or MPC2

467. HMR_4930
   H+ [cytosol] + pyruvate [cytosol] → H+ [peroxisome] + pyruvate [peroxisome]
   Genes: SLC16A7 or SLC16A3 or SLC16A4 or SLC16A5